Fructose and mannose metabolism - Neisseria meningitidis M04-240196 (serogroup B)
KEGG pathway nmq00051
Organism: Neisseria meningitidis M04-240196 (serogroup B) (Prokaryotes > Bacteria > Betaproteobacteria > Neisseria)
Genes are placed on KEGG's reference pathway by orthology. The organism may not use every step.
Class: Metabolism > Carbohydrate metabolism

Reactions
- D-Mannose 6-phosphate <=> D-Mannose 1-phosphate (R01818, EC 5.4.2.8). Catalysed by phosphomannomutase / phosphoglucomutase: pgm (NMBM04240196_1374).
- D-Fructose 1,6-bisphosphate => D-Fructose 6-phosphate. D-Fructose 1,6-bisphosphate + H2O <=> D-Fructose 6-phosphate + Orthophosphate (R00762, EC 3.1.3.11). Catalysed by fructose-1,6-bisphosphatase I: fbp (NMBM04240196_1103).
- D-Fructose 1,6-bisphosphate <=> D-Glyceraldehyde 3-phosphate. D-Fructose 1,6-bisphosphate <=> Glycerone phosphate + D-Glyceraldehyde 3-phosphate (R01068, EC 4.1.2.13). Catalysed by fructose-bisphosphate aldolase, class II: fba (NMBM04240196_1807).
- D-Glyceraldehyde 3-phosphate <=> Glycerone phosphate (R01015, EC 5.3.1.1). Catalysed by triosephosphate isomerase (TIM): tpiA (NMBM04240196_1824).
- D-Fructose 1-phosphate <=> Glycerone phosphate + D-Glyceraldehyde (R02568, EC 4.1.2.13). Catalysed by fructose-bisphosphate aldolase, class II: fba.
- D-Mannose => D-Mannose 6-phosphate. Protein N(pi)-phospho-L-histidine + D-Mannose <=> Protein histidine + D-Mannose 6-phosphate (R02630, EC 2.7.1.191). Catalysed by mannose PTS system EIIA component: NMBM04240196_1988.
